One subsystem of SRR9275562.asm1 (Gibbons-Lab/2021_microbiome_course_data), a genome-scale metabolic model of an organism or community that the file does not name: 3 reactions and 2 genes.
The model file names no subsystems; reactions are grouped by the subsystem or pathway that their identifiers have in BiGG, VMH, KEGG or MetaCyc, so a group may be only a fragment of its pathway.

1. Acid phosphatase (FMN), EC 3.1.3.102, 3.1.3.2
   FMN C17H19N4O9P + H2O → Phosphate + Riboflavin C17H20N4O6  (cytosol)
   Genes: k141_18_96
   Rhea 35587, 35588; KEGG R00548; MetaNetX MNXR95393

2. GTP cyclohydrolase II
   GTP + 3 H2O → 2 5 Diamino 6 hydroxy 4 5 phosphoribosylamino pyrimidine + Formate + 2 H+ + Diphosphate  (cytosol)
   MetaNetX MNXR100454

3. Diaminohydroxyphosphoribosylaminopyrimidine deaminase
   2 5 Diamino 6 hydroxy 4 5 phosphoribosylamino pyrimidine + H2O + H+ → 5-Amino-6-(5'-phosphoribosylamino)uracil + Ammonium  (cytosol)
   Genes: k141_43_18
   MetaNetX MNXR97430

Subsystem: Riboflavin metabolism